H. lacustris strain nies (asaldivar93/haematococcus_lacustris): G Demand
Organism: an organism or community that the file does not name
26 reactions.
The model file names no subsystems; reactions are grouped by the subsystem or pathway that their identifiers have in BiGG, VMH, KEGG or MetaCyc, so a group may be only a fragment of its pathway.

Boundary reactions, chloroplast, leaves the system: Apotransferrin; isocitrate(3-); Na(+); nitric oxide; Photon (417 to 472 nm, indigo/blue); Photon (451 to 526 nm, blue/green); Photon (608 to 666 nm, orange/red).

Boundary reactions, cytoplasm, leaves the system: Asn(-b1)GlcNAc(4-b1)GlcNAc(4-b1)Man[(6-a1)Man](3-a1)Man; calcitriol; FERRICYTOCHROME-B5; L-homocarnosine; L-Leucyl-tRNA(Leu); Na(+); Photon (281 to 306 nm, UVB).

Boundary reactions, mitochondrion, leaves the system: (R)-3-hydroxybutanoate; L-glutamate 5-semialdehyde; Na(+); Ureidoglycine; (S)-ureidoglycolate.

Boundary reactions, glyoxysome, leaves the system: (R)-3-hydroxybutanoate; Na(+).

Boundary reactions, thylakoid, leaves the system: O2 (Dummy metabolite to resolve Type IV path); Photon (406 to 454 nm, indigo/blue); Photon (378 to 482 nm, violet/blue); Photon (659 to 684 nm, red); Photon (662 to 691 nm, red).